AGORA2 Salmonella enterica subsp enterica serovar Typhimurium str D23580: Purine catabolism
Organism: Salmonella enterica subsp enterica serovar Typhimurium str D23580
16 reactions and 22 genes.

reaction | equation | compartment | EC | gene rule | PMID
5AIZCDC: 5aizc decarboxylase | 5-amino-1-(5-phospho-D-ribosyl)imidazole-4-carboxylate + H+ => 5-amino-1-(5-phospho-D-ribosyl)imidazole + CO2 | cytosol | 4.1.1.21 | (STMMW_RS03005 and STMMW_RS03000) or STMMW_RS03000 or STMMW_RS03005 | -
5HISAH: 5-Hydroxyisourate amidohydrolase | 5-Hydroxyisourate + H2O <=> 5-Hydroxy-2-oxo-4-ureido-2,5-dihydro-1H-imidazole-5-carboxylate + H+ | cytosol | - | WP_000459930.1 or STMMW_RS06020 or WP_000126580.1 | -
ADA: Adenosine Deaminase | Adenosine + H2O + H+ => Inosine + Ammonium | cytosol | 3.5.4.4 | STMMW_RS07565 or WP_000565569.1 | -
PUNP5: Purine-Nucleoside Phosphorylase (Inosine) | Inosine + phosphate <=> Hypoxanthine + alpha-D-Ribose 1-phosphate | cytosol | 2.4.2.1, 2.4.2.15 | STMMW_RS23470 or STMMW_RS12630 or (WP_001119761.1 or WP_000224870.1) | -
PUNP6: Purine-Nucleoside Phosphorylase (Deoxyinosine) | Deoxyinosine + phosphate <=> 2-Deoxy-D-ribose 1-phosphate + Hypoxanthine | cytosol | 2.4.2.1, 2.4.2.4 | STMMW_RS23470 or STMMW_RS12630 or (WP_001119761.1 or WP_000224870.1) | -
PUNP2: Purine-Nucleoside Phosphorylase (Deoxyadenosine) | 2-deoxyadenosine + phosphate <=> 2-Deoxy-D-ribose 1-phosphate + Adenine | cytosol | 2.4.2.1 | STMMW_RS23470 or STMMW_RS12630 or (WP_000224870.1 or WP_001119761.1) | -
PUNP4: Purine-Nucleoside Phosphorylase (Deoxyguanosine) | Deoxyguanosine + phosphate <=> 2-Deoxy-D-ribose 1-phosphate + Guanine | cytosol | 2.4.2.1, 2.4.2.4 | STMMW_RS23470 or STMMW_RS12630 or (WP_000224870.1 or WP_001119761.1) | -
GUAD: Guanine Deaminase | Guanine + H2O + H+ => Ammonium + Xanthine | cytosol | 3.5.4.3 | WP_000565569.1 or STMMW_RS07565 | -
XPPTr: Xanthine phosphoribosyltransferase, reversible | Diphosphate + Xanthosine 5-phosphate <=> 5-Phospho-alpha-D-ribose 1-diphosphate + Xanthine | cytosol | 2.4.2.22, 2.4.2.8 | STMMW_RS00865 or STMMW_RS01630 or WP_001292018.1 | -
PUNP3: Purine-Nucleoside Phosphorylase (Guanosine) | Guanosine + phosphate <=> Guanine + alpha-D-Ribose 1-phosphate | cytosol | 2.4.2.1, 2.4.2.15 | STMMW_RS23470 or STMMW_RS12630 or (WP_001119761.1 or WP_000224870.1) | -
PNSDOPRT: Purine nucleoside:orthophosphate ribosyltransferase | Nebularine + phosphate <=> Purine + alpha-D-Ribose 1-phosphate | cytosol | - | WP_001119761.1 or WP_000224870.1 | -
ADNUC: adenosine hydrolase | Adenosine + H2O => Adenine + D-ribose | cytosol | 3.2.2.8 | STMMW_RS00260 | -
ALLTAH: Allantoate amidinohydrolase | allantoate + H2O <=> (-)-Ureidoglycolate + Urea | cytosol | 3.5.3.4 | WP_000195682.1 | -
URDGLYCD: ureidoglycolate dehydrogenase | NAD+ + (-)-Ureidoglycolate => H+ + NADH + Oxalureate | cytosol | 1.1.1.154 | (WP_000104231.1 or STMMW_RS02975 or WP_000703934.1) or (WP_000703934.1 or WP_000104231.1 or STMMW_RS02975) | -
URDGLYCR: (S)-urdglyc[c]:nad[c]P+ oxidoreductase | NADP+ + (-)-Ureidoglycolate <=> H+ + NADPH + Oxalureate | cytosol | 1.1.1.154 | (WP_000703934.1 or WP_000104231.1 or STMMW_RS02975) or (WP_000104231.1 or STMMW_RS02975 or WP_000703934.1) | -
NTD11: 5-Nucleotidase (IMP) | H2O + IMP => Inosine + phosphate | cytosol | 3.1.3.5, 3.1.3.99 | STMMW_RS00170 or STMMW_RS02815 or STMMW_RS21115 | -

Genes: STMMW_RS03005, STMMW_RS03000, WP_000459930.1, STMMW_RS06020, WP_000126580.1, STMMW_RS07565, WP_000565569.1, STMMW_RS00260, WP_000195682.1, STMMW_RS00170, STMMW_RS02815, STMMW_RS21115, WP_001119761.1, WP_000224870.1, STMMW_RS23470, STMMW_RS12630, WP_000104231.1, STMMW_RS02975, WP_000703934.1, STMMW_RS00865, STMMW_RS01630, WP_001292018.1